Glutathione metabolism in Desulfotomaculum ruminis (strain ATCC 23193 / DSM 2154 / NCIB 8452 / DL)
Subsystem of Path2Models BMID000000140903, a genome-scale metabolic model of Desulfotomaculum ruminis (strain ATCC 23193 / DSM 2154 / NCIB 8452 / DL). It holds 13 reactions and 10 genes.
The model assigns no subsystems; reactions are grouped by the KEGG pathway of their KEGG reaction, so a group may be only a fragment of its pathway. Arrows are two-way because the pipeline did not curate directions.

reaction | equation | compartment | EC | gene rule | PMID
L-ornithine carboxy-lyase (putrescine-forming) | H(+) + L-ornithinium(1+) <-> putrescine + CO(2) | intracellular | 4.1.1.17 | Desru_2167 | -
Isocitrate:NADP+ oxidoreductase (decarboxylating) | CO(2) + 2-oxoglutarate + NADPH <-> NADP(+) + isocitrate(3-) | intracellular | 1.1.1.42 | Desru_1310 | -
6-phospho-D-gluconate:NADP+ 2-oxidoreductase (decarboxylating) | CO(2) + D-ribulose 5-phosphate(2-) + NADPH <-> 6-phosphonatooxy-D-gluconate + NADP(+) | intracellular | 1.1.1.-, 1.1.1.44 | MetaCyc_GCNL_747_MONOMER | -
D-glucose-6-phosphate:NADP+ 1-oxidoreductase | H(+) + 6-O-phosphono-D-glucono-1,5-lactone + NADPH <-> NADP(+) + beta-D-glucose 6-phosphate(2-) | intracellular | 1.1.1.49 | - | -
S-adenosylmethioninamine:putrescine 3-aminopropyltransferase | H(+) + spermidine(3+) + 5'-S-methyl-5'-thioadenosine <-> putrescine + S-adenosylmethioninaminium | intracellular | 2.5.1.16 | Desru_3408 or MetaCyc_GCNL_2980_MONOMER or MetaCyc_GCNL_3667_MONOMER | -
S-adenosylmethioninamine:spermidine 3-aminopropyltransferase | H(+) + 5'-S-methyl-5'-thioadenosine + spermine(4+) <-> spermidine(3+) + S-adenosylmethioninaminium | intracellular | 2.5.1.16, 2.5.1.22 | Desru_3408 | -
S-adenosylmethioninamine:cadaverine 3-aminopropyltransferase | H(+) + 5'-S-methyl-5'-thioadenosine + aminopropylcadaverine <-> S-adenosylmethioninaminium + cadaverine | intracellular | 2.5.1.16 | Desru_3408 | -
glutathione:L-amino-acid 5-glutamyltransferase | H(+) + an L-amino acid + glutathione <-> 5-L-glutamyl amino acid + L-cysteinylglycine | intracellular | 2.3.2.2 | - | -
(5-L-Glutamyl)-L-amino-acid 5-glutamyltransferase (cyclizing) | H(+) + an L-amino acid + 5-oxo-L-prolinate <-> 5-L-glutamyl amino acid | intracellular | 2.3.2.4 | - | -
L-cysteinylglycine dipeptidase | H2O + L-cysteinylglycine <-> glycine + L-cysteine zwitterion | intracellular | 3.4.11.1, 3.4.11.2, 3.4.11.23, 3.4.13.-, 3.4.13.18, 3.4.13.3 | - | -
L-glutamate:L-cysteine gamma-ligase (ADP-forming) | H(+) + L-gamma-glutamyl-L-cysteinate(1-) + ADP + phosphate <-> ATP + L-cysteine zwitterion + L-glutamate | intracellular | 6.3.2.2 | Desru_1484 or MetaCyc_GCNL_1705_MONOMER | -
5-oxo-L-proline amidohydrolase (ATP-hydrolysing) | 2 H2O + ATP + 5-oxo-L-prolinate <-> H(+) + ADP + L-glutamate + phosphate | intracellular | 3.5.2.9 | MetaCyc_GCNL_2357_MONOMER or MetaCyc_GCNL_2358_MONOMER | -
gamma-L-glutamyl-L-cysteine:glycine ligase (ADP-forming) | H(+) + glutathione + ADP + phosphate <-> glycine + ATP + L-gamma-glutamyl-L-cysteinate(1-) | intracellular | 6.3.2.3 | - | -